# Vitamin B6 metabolism - Acinetobacter sp. ESL0695
KEGG pathway aces00750
Organism: Acinetobacter sp. ESL0695
Projected from a reference pathway through KEGG orthologs, so not all of it need apply to this organism.
Only part of this genome's gene assignments is listed here.
Class: Metabolism > Metabolism of cofactors and vitamins

[Reactions]
O-Phospho-4-hydroxy-L-threonine => 2-Amino-3-oxo-4-phosphonooxybutyrate. O-Phospho-4-hydroxy-L-threonine + NAD+ <=> 2-Amino-3-oxo-4-phosphonooxybutyrate + NADH + H+ (R05681, EC 1.1.1.262). Catalysed by 4-hydroxythreonine-4-phosphate dehydrogenase: pdxA (OZX61_02450).
2-Amino-3-oxo-4-phosphonooxybutyrate => 3-Amino-2-oxopropyl phosphate. 2-Amino-3-oxo-4-phosphonooxybutyrate <=> 3-Amino-2-oxopropyl phosphate + CO2 (R07406, EC 1.1.1.262). Catalysed by 4-hydroxythreonine-4-phosphate dehydrogenase: pdxA.
